One subsystem of 1338_or_mb1_mdr_rdr_dp_mb2_lib_bz_fix (JorgeAEP/JorgeEspejel_MasterThesis), a genome-scale metabolic model of an organism or community that the file does not name: 12 reactions and 12 genes.
The model file names no subsystems; reactions are grouped by the subsystem or pathway that their identifiers have in BiGG, VMH, KEGG or MetaCyc, so a group may be only a fragment of its pathway.

1. Agmatine deaminase, EC 3.5.3.12
   Agmatine + H2O → N-Carbamoylputrescine + Ammonium  (cytosol)
   Genes: JHFHOD_05923

2. N-carbamoylputrescine amidohydrolase
   N-Carbamoylputrescine + 2 H2O + H+ → Bicarbonate + Ammonium + Putrescine  (cytosol)
   Genes: JHFHOD_05922

3. Allantoinase, EC 3.5.2.5
   Allantoin + H2O → Allantoate + H+  (cytosol)
   Genes: JHFHOD_00763 or JHFHOD_02240 or JHFHOD_03885

4. Allantoate amidinohydrolase
   Allantoate + H2O + 2 H+ → CO2 + Ammonium + S-ureidoglycine  (cytosol)
   Genes: JHFHOD_02570

5. Ureidoglycine aminohydrolase
   H2O + S-ureidoglycine → Ammonium + (-)-Ureidoglycolate  (cytosol)
   Genes: JHFHOD_00765

6. Ureidoglycolate hydrolase, EC 3.5.1.116, 3.5.3.19
   H2O + 2 H+ + (-)-Ureidoglycolate → CO2 + Glyoxylate + 2 Ammonium  (cytosol)

7. Glycine cleavage system, cytosol, EC 1.4.4.2, 1.8.1.4, 2.1.2.10
   CO2 + 5,10-Methylenetetrahydrofolate + NADH + Ammonium → Glycine + NAD+ + 5,6,7,8-Tetrahydrofolate  (cytosol)
   Genes: JHFHOD_03084

8. Nitric oxide dioxygenase, EC 1.14.12.17
   NADH + 2 Nitric oxide + 2 O2 → H+ + NAD+ + 2 Nitrate  (cytosol)
   Genes: JHFHOD_01333

9. Ferredoxin-nitrate reductase, EC 1.7.7.2
   2 H+ + 2 Reduced ferredoxin + Nitrate → H2O + 2 Oxidized ferredoxin + Nitrite  (cytosol)
   Genes: JHFHOD_01430

10. Nitrite Reductase (NADPH), EC 1.7.1.4
   5 H+ + 3 NADPH + Nitrite → 2 H2O + 3 NADP+ + Ammonium  (cytosol)
   Genes: JHFHOD_01426

11. Nitrate reductase (Cytochrome c) periplasmic
   2 Ferrocytochrome C [cytosol] + 4 H+ [cytosol] + Nitrate [cytosol] → 2 Ferricytochrome c [cytosol] + H2O [cytosol] + 2 H+ [periplasm] + Nitrite [cytosol]
   Genes: JHFHOD_05557

12. Nitric oxide dioxygenase, EC 1.14.12.17
   NADPH + 2 Nitric oxide + 2 O2 → H+ + NADP+ + 2 Nitrate  (cytosol)
   Genes: JHFHOD_01333

Genes: JHFHOD_05923, JHFHOD_02570, JHFHOD_00763, JHFHOD_02240, JHFHOD_03885, JHFHOD_05922, JHFHOD_03084, JHFHOD_01430, JHFHOD_05557, JHFHOD_01333, JHFHOD_01426, JHFHOD_00765

Subsystem: Nitrogen metabolism